A KEGG organism pathway
Organism: Clostridium botulinum BKT015925 (Prokaryotes > Bacteria > Clostridia > Clostridium)
Projected from a reference pathway through KEGG orthologs, so not all of it need apply to this organism.

Reaction sequence 1 (genes listed for only part of it)
Step 1: CO2 + D-Ribulose 1,5-bisphosphate => 3-Phospho-D-glycerate. Reaction R00024. No gene is listed for this step.
Step 2: 3-Phospho-D-glycerate => 3-Phospho-D-glyceroyl phosphate. ATP + 3-Phospho-D-glycerate <=> ADP + 3-Phospho-D-glyceroyl phosphate (R01512, EC 2.7.2.3). Catalysed by phosphoglycerate kinase: pgk (CbC4_0572).
Step 3: 3-Phospho-D-glyceroyl phosphate => D-Glyceraldehyde 3-phosphate. D-Glyceraldehyde 3-phosphate + Orthophosphate + NAD+ <=> 3-Phospho-D-glyceroyl phosphate + NADH + H+ (R01061, EC 1.2.1.12). Catalysed by glyceraldehyde 3-phosphate dehydrogenase (phosphorylating): CbC4_0566.
Step 4: D-Glyceraldehyde 3-phosphate <=> Glycerone phosphate (R01015, EC 5.3.1.1). Catalysed by triosephosphate isomerase (TIM): tpiA (CbC4_0573).
Step 5: D-Glyceraldehyde 3-phosphate + Glycerone phosphate => D-Fructose 1,6-bisphosphate. D-Fructose 1,6-bisphosphate <=> Glycerone phosphate + D-Glyceraldehyde 3-phosphate (R01068, EC 4.1.2.13). Catalysed by fructose-bisphosphate aldolase, class II: CbC4_0542, CbC4_1952.
Step 6: D-Fructose 1,6-bisphosphate => D-Fructose 6-phosphate. D-Fructose 1,6-bisphosphate + H2O <=> D-Fructose 6-phosphate + Orthophosphate (R00762, EC 3.1.3.11). Catalysed by fructose-1,6-bisphosphatase II: glpX (CbC4_0838); fructose-1,6-bisphosphatase III: CbC4_0689.
Step 7: D-Fructose 6-phosphate + D-Glyceraldehyde 3-phosphate <=> D-Erythrose 4-phosphate + D-Xylulose 5-phosphate (R01067, EC 2.2.1.1). Catalysed by transketolase: CbC4_0418, CbC4_0419.
Step 8: D-Erythrose 4-phosphate + Glycerone phosphate => Sedoheptulose 1,7-bisphosphate. Sedoheptulose 1,7-bisphosphate <=> Glycerone phosphate + D-Erythrose 4-phosphate (R01829, EC 4.1.2.13). Catalysed by fructose-bisphosphate aldolase, class II: CbC4_0542, CbC4_1952.
Step 9: From the product of step 7: D-Erythrose 4-phosphate + D-Fructose 6-phosphate => Sedoheptulose 7-phosphate + D-Glyceraldehyde 3-phosphate. Sedoheptulose 7-phosphate + D-Glyceraldehyde 3-phosphate <=> D-Erythrose 4-phosphate + D-Fructose 6-phosphate (R08575, EC 2.2.1.2). Catalysed by transaldolase: CbC4_2465.
Step 10: From the product of step 8: Sedoheptulose 1,7-bisphosphate => Sedoheptulose 7-phosphate. Reaction R01845. No gene is listed for this step.
Step 11: Sedoheptulose 7-phosphate + D-Glyceraldehyde 3-phosphate <=> D-Ribose 5-phosphate + D-Xylulose 5-phosphate (R01641, EC 2.2.1.1). Catalysed by transketolase: CbC4_0418, CbC4_0419.
Step 12: D-Ribose 5-phosphate <=> D-Ribulose 5-phosphate (R01056, EC 5.3.1.6). Catalysed by ribose 5-phosphate isomerase B: rpiB (CbC4_2276).
Step 13: From the product of step 11: D-Xylulose 5-phosphate => D-Ribulose 5-phosphate. D-Ribulose 5-phosphate <=> D-Xylulose 5-phosphate (R01529, EC 5.1.3.1). Catalysed by ribulose-phosphate 3-epimerase: CbC4_1494.
Step 14: D-Ribulose 5-phosphate => D-Ribulose 1,5-bisphosphate. Reaction R01523. No gene is listed for this step.

This pathway is Carbon fixation in photosynthetic organisms - Clostridium botulinum BKT015925.
KEGG pathway cbn00710
Class: Metabolism > Energy metabolism
